iAF1260_fromGAMS (auz107/DS_Lab): Glycerophospholipid metabolism (part 1 of 2)
Organism: an organism or community that the file does not name
227 reactions.
The model file names no subsystems; reactions are grouped by the subsystem or pathway that their identifiers have in BiGG, VMH, KEGG or MetaCyc, so a group may be only a fragment of its pathway.

- Nicotinamide adenine dinucleotide - reduced [cytosol] + Acetol [cytosol] + H+ [periplasm] => Nicotinamide adenine dinucleotide [cytosol] + 12ppd-R [periplasm]. aldose reductase (acetol), no gene assigned.
- H2O + sn-Glycero-3-phosphocholine => Glycerol 3-phosphate + Choline + H+ in the periplasm. Glycerophosphodiester phosphodiesterase (Glycerophosphocholine) (EC 3.1.4.2, 3.1.4.46), no gene assigned.
- Dodecanoyl-ACP (n-C12:0ACP) [cytosol] + Glycerol 3-phosphate [periplasm] => 1-dodecanoyl-sn-glycerol 3-phosphate [periplasm] + acyl carrier protein [cytosol]. glycerol-3-phosphate acyltransferase (C12:0) (EC 2.3.1.15), no gene assigned.
- Dodecanoyl-ACP (n-C12:0ACP) [cytosol] + 1-dodecanoyl-sn-glycerol 3-phosphate [periplasm] => acyl carrier protein [cytosol] + 1,2-didodecanoyl-sn-glycerol 3-phosphate [periplasm]. _1-tetradecanoyl-sn-glycerol 3-phosphate O-acyltransferase (n-C12:0) (EC 2.3.1.51), no gene assigned.
- H+ [periplasm] + CTP [cytosol] + 1,2-didodecanoyl-sn-glycerol 3-phosphate [periplasm] => Diphosphate [cytosol] + CDP-1,2-didodecanoylglycerol [cytosol]. CDP-diacylglycerol synthetase (n-C12:0) (EC 2.7.7.41), no gene assigned.
- CDP-1,2-didodecanoylglycerol [cytosol] + H2O [periplasm] => CMP [periplasm] + 2 H+ [periplasm] + 1,2-didodecanoyl-sn-glycerol 3-phosphate [periplasm]. CDP-Diacylglycerol pyrophostatase (n-C12:0) (EC 3.6.1.26), no gene assigned.
- 1,2-didodecanoyl-sn-glycerol 3-phosphate + H2O => Phosphate + 1,2-Diacyl-sn-glycerol (didodecanoyl, n-C12:0) in the periplasm. Phosphatidate phosphatase (n-C12:0), no gene assigned.
- ATP [cytosol] + 1,2-Diacyl-sn-glycerol (didodecanoyl, n-C12:0) [periplasm] => 1,2-didodecanoyl-sn-glycerol 3-phosphate [periplasm] + ADP [cytosol] + H+ [periplasm]. diacylglycerol kinase (n-C12:0), no gene assigned.
- H2O + 1,2-didodecanoyl-sn-glycerol 3-phosphate => 1,2-Diacyl-sn-glycerol (didodecanoyl, n-C12:0) + Phosphate in the periplasm. Phosphatidate phosphatase (periplasmic, n-C12:0), no gene assigned.
- H2O + 1,2-didodecanoyl-sn-glycerol 3-phosphate => Dodecanoate (n-C12:0) + 2-dodecanoyl-sn-glycerol 3-phosphate in the periplasm. Phospholipase A1 (phosphatidate, n-C12:0) (periplasm) (EC 3.1.1.32), no gene assigned.
- 2-dodecanoyl-sn-glycerol 3-phosphate + H2O => Dodecanoate (n-C12:0) + 2 H+ + Glycerol 3-phosphate in the periplasm. Lysophospholipase L2 (2-acylglycerophosphotidate, n-C12:0) (EC 3.1.1.5), no gene assigned.
- Dodecanoate (n-C12:0) [periplasm] + ATP [cytosol] + 2-Acyl-sn-glycero-3-phosphoethanolamine (n-C12:0) [periplasm] => phosphatidylethanolamine (didodecanoyl, n-C12:0) [periplasm] + AMP [periplasm] + Diphosphate [cytosol]. _2-acyl-glycerophospho-ethanolamine acyltransferase (n-C12:0), no gene assigned.
- H2O + phosphatidylethanolamine (didodecanoyl, n-C12:0) => Dodecanoate (n-C12:0) + H+ + 2-Acyl-sn-glycero-3-phosphoethanolamine (n-C12:0) in the periplasm. Phospholipase A1 (phosphatidylethanolamine, n-C12:0) (periplasm), no gene assigned.
- 2-Acyl-sn-glycero-3-phosphoethanolamine (n-C12:0) [periplasm] + Phosphatidylglycerol (didodecanoyl, n-C12:0) [periplasm] => acyl phosphatidylglycerol (n-C12:0) [cytosol] + sn-Glycero-3-phosphoethanolamine [periplasm]. Lysophospholipase L2 (acyltransferase, 2-acyl-glycerophosphoethanolamine, n-C12:0), no gene assigned.
- H2O + sn-Glycero-3-phosphoethanolamine => Glycerol 3-phosphate + Ethanolamine + H+ in the periplasm. Glycerophosphodiester phosphodiesterase (Glycerophosphoethanolamine) (EC 3.1.4.2, 3.1.4.46), no gene assigned.
- Myristoyl-ACP (n-C14:0ACP) [cytosol] + Glycerol 3-phosphate [periplasm] => acyl carrier protein [cytosol] + 1-tetradecanoyl-sn-glycerol 3-phosphate [periplasm]. glycerol-3-phosphate acyltransferase (C14:0) (EC 2.3.1.15), no gene assigned.
- Myristoyl-ACP (n-C14:0ACP) [cytosol] + 1-tetradecanoyl-sn-glycerol 3-phosphate [periplasm] => acyl carrier protein [cytosol] + 1,2-ditetradecanoyl-sn-glycerol 3-phosphate [periplasm]. _1-tetradecanoyl-sn-glycerol 3-phosphate O-acyltransferase (n-C14:0) (EC 2.3.1.51), no gene assigned.
- H+ [periplasm] + CTP [cytosol] + 1,2-ditetradecanoyl-sn-glycerol 3-phosphate [periplasm] => Diphosphate [cytosol] + CDP-1,2-ditetradecanoylglycerol [cytosol]. CDP-diacylglycerol synthetase (n-C14:0) (EC 2.7.7.41), no gene assigned.
- CDP-1,2-ditetradecanoylglycerol [cytosol] + H2O [periplasm] => CMP [periplasm] + 2 H+ [periplasm] + 1,2-ditetradecanoyl-sn-glycerol 3-phosphate [periplasm]. CDP-Diacylglycerol pyrophostatase (n-C14:0) (EC 3.6.1.26), no gene assigned.
- 1,2-ditetradecanoyl-sn-glycerol 3-phosphate + H2O => Phosphate + 1,2-Diacyl-sn-glycerol (ditetradecanoyl, n-C14:0) in the periplasm. Phosphatidate phosphatase (n-C14:0), no gene assigned.
- 1,2-Diacyl-sn-glycerol (ditetradecanoyl, n-C14:0) [periplasm] + ATP [cytosol] => 1,2-ditetradecanoyl-sn-glycerol 3-phosphate [periplasm] + ADP [cytosol] + H+ [periplasm]. diacylglycerol kinase (n-C14:0), no gene assigned.
- H2O + 1,2-ditetradecanoyl-sn-glycerol 3-phosphate => 1,2-Diacyl-sn-glycerol (ditetradecanoyl, n-C14:0) + Phosphate in the periplasm. Phosphatidate phosphatase (periplasmic, n-C14:0), no gene assigned.
- H2O + 1,2-ditetradecanoyl-sn-glycerol 3-phosphate => tetradecanoate (n-C14:0) + 2-tetradecanoyl-sn-glycerol 3-phosphate in the periplasm. Phospholipase A1 (phosphatidate, n-C14:0) (periplasm) (EC 3.1.1.32), no gene assigned.
- 2-tetradecanoyl-sn-glycerol 3-phosphate + H2O => Glycerol 3-phosphate + 2 H+ + tetradecanoate (n-C14:0) in the periplasm. Lysophospholipase L2 (2-acylglycerophosphotidate, n-C14:0) (EC 3.1.1.5), no gene assigned.
- cis-tetradec-7-enoyl-[acyl-carrier protein] (n-C14:1) [cytosol] + Glycerol 3-phosphate [periplasm] => acyl carrier protein [cytosol] + 1-tetradec-7-enoyl-sn-glycerol 3-phosphate [periplasm]. glycerol-3-phosphate acyltransferase (C14:1) (EC 2.3.1.15), no gene assigned.
- 1-tetradec-7-enoyl-sn-glycerol 3-phosphate [periplasm] + cis-tetradec-7-enoyl-[acyl-carrier protein] (n-C14:1) [cytosol] => acyl carrier protein [cytosol] + 1,2-ditetradec-7-enoyl-sn-glycerol 3-phosphate [periplasm]. _1-tetradec-7-enoyl-sn-glycerol 3-phosphate O-acyltransferase (n-C14:1) (EC 2.3.1.51), no gene assigned.
- 1,2-ditetradec-7-enoyl-sn-glycerol 3-phosphate [periplasm] + CTP [cytosol] + H+ [periplasm] => CDP-1,2-ditetradec-7-enoylglycerol [cytosol] + Diphosphate [cytosol]. CDP-diacylglycerol synthetase (n-C14:1) (EC 2.7.7.41), no gene assigned.
- CDP-1,2-ditetradec-7-enoylglycerol [cytosol] + H2O [periplasm] => CMP [periplasm] + 2 H+ [periplasm] + 1,2-ditetradec-7-enoyl-sn-glycerol 3-phosphate [periplasm]. CDP-Diacylglycerol pyrophostatase (n-C14:1) (EC 3.6.1.26), no gene assigned.
- H2O + 1,2-ditetradec-7-enoyl-sn-glycerol 3-phosphate => 1,2-Diacyl-sn-glycerol (ditetradec-7-enoyl, n-C14:1) + Phosphate in the periplasm. Phosphatidate phosphatase (n-C14:1), no gene assigned.
- ATP [cytosol] + 1,2-Diacyl-sn-glycerol (ditetradec-7-enoyl, n-C14:1) [periplasm] => ADP [cytosol] + 1,2-ditetradec-7-enoyl-sn-glycerol 3-phosphate [periplasm] + H+ [periplasm]. diacylglycerol kinase (n-C14:1), no gene assigned.
- H2O + 1,2-ditetradec-7-enoyl-sn-glycerol 3-phosphate => 1,2-Diacyl-sn-glycerol (ditetradec-7-enoyl, n-C14:1) + Phosphate in the periplasm. Phosphatidate phosphatase (periplasmic, n-C14:1), no gene assigned.
- 1,2-ditetradec-7-enoyl-sn-glycerol 3-phosphate + H2O => 2-tetradec-7-enoyl-sn-glycerol 3-phosphate + tetradecenoate (n-C14:1) in the periplasm. Phospholipase A1 (phosphatidate, n-C14:1) (periplasm) (EC 3.1.1.32), no gene assigned.
- 2-tetradec-7-enoyl-sn-glycerol 3-phosphate + H2O => Glycerol 3-phosphate + tetradecenoate (n-C14:1) + 2 H+ in the periplasm. Lysophospholipase L2 (2-acylglycerophosphotidate, n-C14:1) (EC 3.1.1.5), no gene assigned.
- Glycerol 3-phosphate [periplasm] + Palmitoyl-ACP (n-C16:0ACP) [cytosol] => 1-hexadecanoyl-sn-glycerol 3-phosphate [periplasm] + acyl carrier protein [cytosol]. glycerol-3-phosphate acyltransferase (C16:0) (EC 2.3.1.15), no gene assigned.
- Palmitoyl-ACP (n-C16:0ACP) [cytosol] + 1-hexadecanoyl-sn-glycerol 3-phosphate [periplasm] => acyl carrier protein [cytosol] + 1,2-dihexadecanoyl-sn-glycerol 3-phosphate [periplasm]. _1-hexadecanoyl-sn-glycerol 3-phosphate O-acyltransferase (n-C16:0) (EC 2.3.1.51), no gene assigned.
- H+ [periplasm] + CTP [cytosol] + 1,2-dihexadecanoyl-sn-glycerol 3-phosphate [periplasm] => CDP-1,2-dihexadecanoylglycerol [cytosol] + Diphosphate [cytosol]. CDP-diacylglycerol synthetase (n-C16:0) (EC 2.7.7.41), no gene assigned.
- CDP-1,2-dihexadecanoylglycerol [cytosol] + H2O [periplasm] => CMP [periplasm] + 2 H+ [periplasm] + 1,2-dihexadecanoyl-sn-glycerol 3-phosphate [periplasm]. CDP-Diacylglycerol pyrophostatase (n-C16:0) (EC 3.6.1.26), no gene assigned.
- 1,2-dihexadecanoyl-sn-glycerol 3-phosphate + H2O => Phosphate + 1,2-Diacyl-sn-glycerol (dihexadecanoyl, n-C16:0) in the periplasm. Phosphatidate phosphatase (n-C16:0) (EC 3.1.3.4), no gene assigned.
- ATP [cytosol] + 1,2-Diacyl-sn-glycerol (dihexadecanoyl, n-C16:0) [periplasm] => H+ [periplasm] + 1,2-dihexadecanoyl-sn-glycerol 3-phosphate [periplasm] + ADP [cytosol]. diacylglycerol kinase (n-C16:0) (EC 2.7.1.107), no gene assigned.
- H2O + 1,2-dihexadecanoyl-sn-glycerol 3-phosphate => 1,2-Diacyl-sn-glycerol (dihexadecanoyl, n-C16:0) + Phosphate in the periplasm. Phosphatidate phosphatase (periplasmic, n-C16:0) (EC 3.1.3.4), no gene assigned.
- H2O + 1,2-dihexadecanoyl-sn-glycerol 3-phosphate => Hexadecanoate (n-C16:0) + 2-hexadecanoyl-sn-glycerol 3-phosphate in the periplasm. Phospholipase A1 (phosphatidate, n-C16:0) (periplasm) (EC 3.1.1.32), no gene assigned.
- 2-hexadecanoyl-sn-glycerol 3-phosphate + H2O => Glycerol 3-phosphate + 2 H+ + Hexadecanoate (n-C16:0) in the periplasm. Lysophospholipase L2 (2-acylglycerophosphotidate, n-C16:0) (EC 3.1.1.5), no gene assigned.
- cis-hexadec-9-enoyl-[acyl-carrier protein] (n-C16:1) [cytosol] + Glycerol 3-phosphate [periplasm] => acyl carrier protein [cytosol] + 1-hexadec-9-enoyl-sn-glycerol 3-phosphate [periplasm]. glycerol-3-phosphate acyltransferase (C16:1) (EC 2.3.1.15), no gene assigned.
- cis-hexadec-9-enoyl-[acyl-carrier protein] (n-C16:1) [cytosol] + 1-hexadec-9-enoyl-sn-glycerol 3-phosphate [periplasm] => 1,2-dihexadec-9-enoyl-sn-glycerol 3-phosphate [periplasm] + acyl carrier protein [cytosol]. _1-hexadec-7-enoyl-sn-glycerol 3-phosphate O-acyltransferase (n-C16:1) (EC 2.3.1.51), no gene assigned.
- H+ [periplasm] + CTP [cytosol] + 1,2-dihexadec-9-enoyl-sn-glycerol 3-phosphate [periplasm] => CDP-1,2-dihexadec-9-enoylglycerol [cytosol] + Diphosphate [cytosol]. CDP-diacylglycerol synthetase (n-C16:1) (EC 2.7.7.41), no gene assigned.
- CDP-1,2-dihexadec-9-enoylglycerol [cytosol] + H2O [periplasm] => CMP [periplasm] + 1,2-dihexadec-9-enoyl-sn-glycerol 3-phosphate [periplasm] + 2 H+ [periplasm]. CDP-Diacylglycerol pyrophostatase (n-C16:1) (EC 3.6.1.26), no gene assigned.
- 1,2-dihexadec-9-enoyl-sn-glycerol 3-phosphate + H2O => 1,2-Diacyl-sn-glycerol (dihexadec-9-enoyl, n-C16:1) + Phosphate in the periplasm. Phosphatidate phosphatase (n-C16:1), no gene assigned.
- ATP [cytosol] + 1,2-Diacyl-sn-glycerol (dihexadec-9-enoyl, n-C16:1) [periplasm] => ADP [cytosol] + 1,2-dihexadec-9-enoyl-sn-glycerol 3-phosphate [periplasm] + H+ [periplasm]. diacylglycerol kinase (n-C16:1), no gene assigned.
- H2O + 1,2-dihexadec-9-enoyl-sn-glycerol 3-phosphate => 1,2-Diacyl-sn-glycerol (dihexadec-9-enoyl, n-C16:1) + Phosphate in the periplasm. Phosphatidate phosphatase (periplasmic, n-C16:1), no gene assigned.
- H2O + 1,2-dihexadec-9-enoyl-sn-glycerol 3-phosphate => Hexadecenoate (n-C16:1) + 2-hexadec-9-enoyl-sn-glycerol 3-phosphate in the periplasm. Phospholipase A1 (phosphatidate, n-C16:1) (periplasm), no gene assigned.
- H2O + 2-hexadec-9-enoyl-sn-glycerol 3-phosphate => Glycerol 3-phosphate + Hexadecenoate (n-C16:1) + 2 H+ in the periplasm. Lysophospholipase L2 (2-acylglycerophosphotidate, n-C16:1), no gene assigned.
- Glycerol 3-phosphate [periplasm] + Octadecanoyl-ACP (n-C18:0ACP) [cytosol] => acyl carrier protein [cytosol] + 1-octadecanoyl-sn-glycerol 3-phosphate [periplasm]. glycerol-3-phosphate acyltransferase (C18:0) (EC 2.3.1.15), no gene assigned.
- Octadecanoyl-ACP (n-C18:0ACP) [cytosol] + 1-octadecanoyl-sn-glycerol 3-phosphate [periplasm] => acyl carrier protein [cytosol] + 1,2-dioctadecanoyl-sn-glycerol 3-phosphate [periplasm]. _1-octadecanoyl-sn-glycerol 3-phosphate O-acyltransferase (n-C18:0) (EC 2.3.1.51), no gene assigned.
- 1,2-dioctadecanoyl-sn-glycerol 3-phosphate [periplasm] + CTP [cytosol] + H+ [periplasm] => Diphosphate [cytosol] + CDP-1,2-dioctadecanoylglycerol [cytosol]. CDP-diacylglycerol synthetase (n-C18:0) (EC 2.7.7.41), no gene assigned.
- CDP-1,2-dioctadecanoylglycerol [cytosol] + H2O [periplasm] => CMP [periplasm] + 1,2-dioctadecanoyl-sn-glycerol 3-phosphate [periplasm] + 2 H+ [periplasm]. CDP-Diacylglycerol pyrophostatase (n-C18:0) (EC 3.6.1.26), no gene assigned.
- H2O + 1,2-dioctadecanoyl-sn-glycerol 3-phosphate => Phosphate + 1,2-Diacyl-sn-glycerol (dioctadecanoyl, n-C18:0) in the periplasm. Phosphatidate phosphatase (n-C18:0), no gene assigned.
- 1,2-Diacyl-sn-glycerol (dioctadecanoyl, n-C18:0) [periplasm] + ATP [cytosol] => 1,2-dioctadecanoyl-sn-glycerol 3-phosphate [periplasm] + ADP [cytosol] + H+ [periplasm]. diacylglycerol kinase (n-C18:0), no gene assigned.
- H2O + 1,2-dioctadecanoyl-sn-glycerol 3-phosphate => 1,2-Diacyl-sn-glycerol (dioctadecanoyl, n-C18:0) + Phosphate in the periplasm. Phosphatidate phosphatase (periplasmic, n-C18:0), no gene assigned.
- H2O + 1,2-dioctadecanoyl-sn-glycerol 3-phosphate => octadecanoate (n-C18:0) + 2-octadecanoyl-sn-glycerol 3-phosphate in the periplasm. Phospholipase A1 (phosphatidate, n-C18:0) (periplasm) (EC 3.1.1.32), no gene assigned.
- 2-octadecanoyl-sn-glycerol 3-phosphate + H2O => Glycerol 3-phosphate + 2 H+ + octadecanoate (n-C18:0) in the periplasm. Lysophospholipase L2 (2-acylglycerophosphotidate, n-C18:0) (EC 3.1.1.5), no gene assigned.
- Glycerol 3-phosphate [periplasm] + cis-octadec-11-enoyl-[acyl-carrier protein] (n-C18:1) [cytosol] => 1-octadec-11-enoyl-sn-glycerol 3-phosphate [periplasm] + acyl carrier protein [cytosol]. glycerol-3-phosphate acyltransferase (C18:1) (EC 2.3.1.15), no gene assigned.
- cis-octadec-11-enoyl-[acyl-carrier protein] (n-C18:1) [cytosol] + 1-octadec-11-enoyl-sn-glycerol 3-phosphate [periplasm] => acyl carrier protein [cytosol] + 1,2-dioctadec-11-enoyl-sn-glycerol 3-phosphate [periplasm]. _1-octadec-7-enoyl-sn-glycerol 3-phosphate O-acyltransferase (n-C18:1) (EC 2.3.1.51), no gene assigned.
- 1,2-dioctadec-11-enoyl-sn-glycerol 3-phosphate [periplasm] + CTP [cytosol] + H+ [periplasm] => Diphosphate [cytosol] + CDP-1,2-dioctadec-11-enoylglycerol [cytosol]. CDP-diacylglycerol synthetase (n-C18:1) (EC 2.7.7.41), no gene assigned.
- H2O [periplasm] + CDP-1,2-dioctadec-11-enoylglycerol [cytosol] => CMP [periplasm] + 2 H+ [periplasm] + 1,2-dioctadec-11-enoyl-sn-glycerol 3-phosphate [periplasm]. CDP-Diacylglycerol pyrophostatase (n-C18:1) (EC 3.6.1.26), no gene assigned.
- H2O + 1,2-dioctadec-11-enoyl-sn-glycerol 3-phosphate => 1,2-Diacyl-sn-glycerol (dioctadec-11-enoyl, n-C18:1) + Phosphate in the periplasm. Phosphatidate phosphatase (n-C18:1), no gene assigned.
- 1,2-Diacyl-sn-glycerol (dioctadec-11-enoyl, n-C18:1) [periplasm] + ATP [cytosol] => 1,2-dioctadec-11-enoyl-sn-glycerol 3-phosphate [periplasm] + ADP [cytosol] + H+ [periplasm]. diacylglycerol kinase (n-C18:1), no gene assigned.
- H2O + 1,2-dioctadec-11-enoyl-sn-glycerol 3-phosphate => 1,2-Diacyl-sn-glycerol (dioctadec-11-enoyl, n-C18:1) + Phosphate in the periplasm. Phosphatidate phosphatase (periplasmic, n-C18:1), no gene assigned.
- H2O + 1,2-dioctadec-11-enoyl-sn-glycerol 3-phosphate => 2-octadec-11-enoyl-sn-glycerol 3-phosphate + octadecenoate (n-C18:1) in the periplasm. Phospholipase A1 (phosphatidate, n-C18:1) (periplasm), no gene assigned.
- 2-octadec-11-enoyl-sn-glycerol 3-phosphate + H2O => Glycerol 3-phosphate + 2 H+ + octadecenoate (n-C18:1) in the periplasm. Lysophospholipase L2 (2-acylglycerophosphotidate, n-C18:1), no gene assigned.
- CDP-1,2-didodecanoylglycerol [cytosol] + Glycerol 3-phosphate [periplasm] => Phosphatidylglycerophosphate (didodecanoyl, n-C12:0) [periplasm] + H+ [periplasm] + CMP [periplasm]. Phosphatidylglycerol synthase (n-C12:0) (EC 2.7.8.5), no gene assigned.
- Phosphatidylglycerophosphate (didodecanoyl, n-C12:0) + H2O => Phosphatidylglycerol (didodecanoyl, n-C12:0) + Phosphate in the periplasm. phosphatidylglycerol phosphate phosphatase (n-C14:0) (EC 3.1.3.27), no gene assigned.
- 2 Phosphatidylglycerol (didodecanoyl, n-C12:0) <=> Glycerol + cardiolipin (tetradodecanoyl, n-C12:0) in the periplasm. cardiolipin synthase (periplasmic, n-C12:0), no gene assigned.
- H2O + cardiolipin (tetradodecanoyl, n-C12:0) => 1,2-didodecanoyl-sn-glycerol 3-phosphate + Phosphatidylglycerol (didodecanoyl, n-C12:0) + H+ in the periplasm. cardiolipin hydrolase (periplasm, n-C12:0), no gene assigned.
- H2O + 1,2-didodecanoyl-sn-glycerol 3-phosphate => 1-dodecanoyl-sn-glycerol 3-phosphate + H+ + Dodecanoate (n-C12:0) in the periplasm. Phospholipase A2 (phosphatidate, n-C12:0) (periplasm) (EC 3.1.1.4), no gene assigned.
- 1-dodecanoyl-sn-glycerol 3-phosphate + H2O => Dodecanoate (n-C12:0) + H+ + Glycerol 3-phosphate in the periplasm. Lysophospholipase L1 (2-acylglycerophosphotidate, n-C12:0) (periplasm) (EC 3.1.1.5), no gene assigned.
- 2-Acyl-sn-glycero-3-phosphoglycerol (n-C12:0) [periplasm] + Dodecanoate (n-C12:0) [periplasm] + ATP [cytosol] => AMP [periplasm] + Phosphatidylglycerol (didodecanoyl, n-C12:0) [periplasm] + Diphosphate [cytosol]. _2-acyl-glycerophospho-glycerol acyltransferase (n-C12:0), no gene assigned.
- Phosphatidylglycerol (didodecanoyl, n-C12:0) [periplasm] + 2-Acyl-sn-glycero-3-phosphoglycerol (n-C12:0) [periplasm] => acyl phosphatidylglycerol (n-C12:0) [cytosol] + Glycerophosphoglycerol [periplasm]. Lysophospholipase L2 (acyltransferase, 2-acyl-glycerophosphoglycerol, n-C12:0), no gene assigned.
- Glycerophosphoglycerol + H2O => Glycerol 3-phosphate + H+ + Glycerol in the periplasm. Glycerophosphodiester phosphodiesterase (Glycerophosphoglycerol) (EC 3.1.4.46), no gene assigned.
- 2 Phosphatidylglycerol (ditetradecanoyl, n-C14:0) <=> cardiolipin (tetratetradecanoyl, n-C14:0) + Glycerol in the periplasm. cardiolipin synthase (periplasmic, n-C14:0), no gene assigned.
- cardiolipin (tetratetradecanoyl, n-C14:0) + H2O => H+ + 1,2-ditetradecanoyl-sn-glycerol 3-phosphate + Phosphatidylglycerol (ditetradecanoyl, n-C14:0) in the periplasm. cardiolipin hydrolase (periplasm, n-C14:0), no gene assigned.
- 1,2-ditetradecanoyl-sn-glycerol 3-phosphate + H2O => H+ + 1-tetradecanoyl-sn-glycerol 3-phosphate + tetradecanoate (n-C14:0) in the periplasm. Phospholipase A2 (phosphatidate, n-C14:0) (periplasm) (EC 3.1.1.4), no gene assigned.
- 1-tetradecanoyl-sn-glycerol 3-phosphate + H2O => Glycerol 3-phosphate + tetradecanoate (n-C14:0) + H+ in the periplasm. Lysophospholipase L1 (2-acylglycerophosphotidate, n-C14:0) (periplasm) (EC 3.1.1.5), no gene assigned.
- Glycerol 3-phosphate [periplasm] + CDP-1,2-ditetradecanoylglycerol [cytosol] => Phosphatidylglycerophosphate (ditetradecanoyl, n-C14:0) [periplasm] + H+ [periplasm] + CMP [periplasm]. Phosphatidylglycerol synthase (n-C14:0), no gene assigned.
- Phosphatidylglycerophosphate (ditetradecanoyl, n-C14:0) + H2O => Phosphate + Phosphatidylglycerol (ditetradecanoyl, n-C14:0) in the periplasm. phosphatidylglycerol phosphate phosphatase (n-C14:0), no gene assigned.
- 2-Acyl-sn-glycero-3-phosphoethanolamine (n-C14:0) [periplasm] + Phosphatidylglycerol (ditetradecanoyl, n-C14:0) [periplasm] => sn-Glycero-3-phosphoethanolamine [periplasm] + acyl phosphatidylglycerol (n-C14:0) [cytosol]. Lysophospholipase L2 (acyltransferase, 2-acyl-glycerophosphoethanolamine, n-C14:0), no gene assigned.
- sn-Glycero-3-phosphoethanolamine + H2O => Glycerol 3-phosphate + H+ + Ethanolamine in the periplasm. Glycerophosphodiester phosphodiesterase (Glycerophosphoethanolamine) (EC 3.1.4.2, 3.1.4.46), no gene assigned.
- Glycerol 3-phosphate [periplasm] + CDP-1,2-ditetradec-7-enoylglycerol [cytosol] => Phosphatidylglycerophosphate (ditetradec-7-enoyl, n-C14:1) [periplasm] + H+ [periplasm] + CMP [periplasm]. Phosphatidylglycerol synthase (n-C14:1), no gene assigned.
- Phosphatidylglycerophosphate (ditetradec-7-enoyl, n-C14:1) + H2O => Phosphate + Phosphatidylglycerol (ditetradec-7-enoyl, n-C14:1) in the periplasm. phosphatidylglycerol phosphate phosphatase (n-C14:1), no gene assigned.
- 2 Phosphatidylglycerol (ditetradec-7-enoyl, n-C14:1) <=> Glycerol + cardiolipin (tetratetradec-7-enoyl, n-C14:1) in the periplasm. cardiolipin synthase (periplasmic, n-C14:1), no gene assigned.
- cardiolipin (tetratetradec-7-enoyl, n-C14:1) + H2O => H+ + 1,2-ditetradec-7-enoyl-sn-glycerol 3-phosphate + Phosphatidylglycerol (ditetradec-7-enoyl, n-C14:1) in the periplasm. cardiolipin hydrolase (periplasm, n-C14:1), no gene assigned.
- 1,2-ditetradec-7-enoyl-sn-glycerol 3-phosphate + H2O => tetradecenoate (n-C14:1) + H+ + 1-tetradec-7-enoyl-sn-glycerol 3-phosphate in the periplasm. Phospholipase A2 (phosphatidate, n-C14:1) (periplasm) (EC 3.1.1.4), no gene assigned.
- H2O + 1-tetradec-7-enoyl-sn-glycerol 3-phosphate => tetradecenoate (n-C14:1) + Glycerol 3-phosphate + H+ in the periplasm. Lysophospholipase L1 (2-acylglycerophosphotidate, n-C14:1) (periplasm) (EC 3.1.1.5), no gene assigned.
- CDP-1,2-dihexadecanoylglycerol [cytosol] + Glycerol 3-phosphate [periplasm] => Phosphatidylglycerophosphate (dihexadecanoyl, n-C16:0) [periplasm] + H+ [periplasm] + CMP [periplasm]. Phosphatidylglycerol synthase (n-C16:0) (EC 2.7.8.5), no gene assigned.
- Phosphatidylglycerophosphate (dihexadecanoyl, n-C16:0) + H2O => Phosphate + Phosphatidylglycerol (dihexadecanoyl, n-C16:0) in the periplasm. phosphatidylglycerol phosphate phosphatase (n-C16:0) (EC 3.1.3.27), no gene assigned.
- Phosphatidylglycerol (dihexadecanoyl, n-C16:0) + applipoprotein => 2-Acyl-sn-glycero-3-phosphoglycerol (n-C16:0) + lipoprotein in the periplasm. apolipoprotein N-acyltransferase (phosphatidylglycerol, periplasm), no gene assigned.
- Hexadecanoate (n-C16:0) [periplasm] + 2-Acyl-sn-glycero-3-phosphoglycerol (n-C16:0) [periplasm] + ATP [cytosol] => Phosphatidylglycerol (dihexadecanoyl, n-C16:0) [periplasm] + AMP [periplasm] + Diphosphate [cytosol]. _2-acyl-glycerophospho-glycerol acyltransferase (n-C16:0), no gene assigned.
- 2 Phosphatidylglycerol (dihexadecanoyl, n-C16:0) <=> cardiolipin (tetrahexadecanoyl, n-C16:0) + Glycerol in the periplasm. cardiolipin synthase (periplasmic, n-C16:0), no gene assigned.
- H2O + cardiolipin (tetrahexadecanoyl, n-C16:0) => Phosphatidylglycerol (dihexadecanoyl, n-C16:0) + 1,2-dihexadecanoyl-sn-glycerol 3-phosphate + H+ in the periplasm. cardiolipin hydrolase (periplasm, n-C16:0), no gene assigned.
- H2O + 1,2-dihexadecanoyl-sn-glycerol 3-phosphate => 1-hexadecanoyl-sn-glycerol 3-phosphate + H+ + Hexadecanoate (n-C16:0) in the periplasm. Phospholipase A2 (phosphatidate, n-C16:0) (periplasm) (EC 3.1.1.4), no gene assigned.
- 1-hexadecanoyl-sn-glycerol 3-phosphate + H2O => H+ + Hexadecanoate (n-C16:0) + Glycerol 3-phosphate in the periplasm. Lysophospholipase L1 (2-acylglycerophosphotidate, n-C16:0) (periplasm) (EC 3.1.1.5), no gene assigned.
- Glycerol 3-phosphate [periplasm] + CDP-1,2-dihexadec-9-enoylglycerol [cytosol] => CMP [periplasm] + H+ [periplasm] + Phosphatidylglycerophosphate (dihexadec-9-enoyl, n-C16:1) [periplasm]. Phosphatidylglycerol synthase (n-C16:1) (EC 2.7.8.5), no gene assigned.
- Phosphatidylglycerophosphate (dihexadec-9-enoyl, n-C16:1) + H2O => Phosphatidylglycerol (dihexadec-9-enoyl, n-C16:1) + Phosphate in the periplasm. phosphatidylglycerol phosphate phosphatase (n-C16:1) (EC 3.1.3.27), no gene assigned.
- Phosphatidylglycerol (dihexadec-9-enoyl, n-C16:1) [periplasm] + 2 S-Adenosyl-L-methionine [cytosol] => 2 S-Adenosyl-L-homocysteine [cytosol] + cyclopropane phosphatidylglycerol (dihexadec-9,10-cyclo-anoyl, n-C16:0 cyclo) [cytosol] + 2 H+ [periplasm]. cyclopropane fatty acid synthase (Phosphatidylglycerol, n-C16:0) (EC 2.1.1.79), no gene assigned.
- 2 Phosphatidylglycerol (dihexadec-9-enoyl, n-C16:1) <=> cardiolipin (tetrahexadec-9-enoyl, n-C16:1) + Glycerol in the periplasm. cardiolipin synthase (periplasmic, n-C16:1), no gene assigned.
- H2O + cardiolipin (tetrahexadec-9-enoyl, n-C16:1) => 1,2-dihexadec-9-enoyl-sn-glycerol 3-phosphate + Phosphatidylglycerol (dihexadec-9-enoyl, n-C16:1) + H+ in the periplasm. cardiolipin hydrolase (periplasm, n-C16:1), no gene assigned.
- 1,2-dihexadec-9-enoyl-sn-glycerol 3-phosphate + H2O => 1-hexadec-9-enoyl-sn-glycerol 3-phosphate + H+ + Hexadecenoate (n-C16:1) in the periplasm. Phospholipase A2 (phosphatidate, n-C16:1) (periplasm), no gene assigned.
- 1-hexadec-9-enoyl-sn-glycerol 3-phosphate + H2O => Glycerol 3-phosphate + H+ + Hexadecenoate (n-C16:1) in the periplasm. Lysophospholipase L1 (2-acylglycerophosphotidate, n-C16:1) (periplasm), no gene assigned.
- Glycerol 3-phosphate [periplasm] + CDP-1,2-dioctadecanoylglycerol [cytosol] => Phosphatidylglycerophosphate (dioctadecanoyl, n-C18:0) [periplasm] + CMP [periplasm] + H+ [periplasm]. Phosphatidylglycerol synthase (n-C18:0) (EC 2.7.8.5), no gene assigned.
- H2O + Phosphatidylglycerophosphate (dioctadecanoyl, n-C18:0) => Phosphatidylglycerol (dioctadecanoyl, n-C18:0) + Phosphate in the periplasm. phosphatidylglycerol phosphate phosphatase (n-C18:0) (EC 3.1.3.27), no gene assigned.
- 2 Phosphatidylglycerol (dioctadecanoyl, n-C18:0) <=> cardiolipin (tetraoctadecanoyl, n-C18:0) + Glycerol in the periplasm. cardiolipin synthase (periplasmic, n-C18:0), no gene assigned.
- cardiolipin (tetraoctadecanoyl, n-C18:0) + H2O => 1,2-dioctadecanoyl-sn-glycerol 3-phosphate + Phosphatidylglycerol (dioctadecanoyl, n-C18:0) + H+ in the periplasm. cardiolipin hydrolase (periplasm, n-C18:0), no gene assigned.
- H2O + 1,2-dioctadecanoyl-sn-glycerol 3-phosphate => 1-octadecanoyl-sn-glycerol 3-phosphate + octadecanoate (n-C18:0) + H+ in the periplasm. Phospholipase A2 (phosphatidate, n-C18:0) (periplasm) (EC 3.1.1.4), no gene assigned.
- 1-octadecanoyl-sn-glycerol 3-phosphate + H2O => Glycerol 3-phosphate + H+ + octadecanoate (n-C18:0) in the periplasm. Lysophospholipase L1 (2-acylglycerophosphotidate, n-C18:0) (periplasm) (EC 3.1.1.5), no gene assigned.
- Glycerol 3-phosphate [periplasm] + CDP-1,2-dioctadec-11-enoylglycerol [cytosol] => H+ [periplasm] + Phosphatidylglycerophosphate (dioctadec-11-enoyl, n-C18:1) [periplasm] + CMP [periplasm]. Phosphatidylglycerol synthase (n-C18:1) (EC 2.7.8.5), no gene assigned.
- Phosphatidylglycerophosphate (dioctadec-11-enoyl, n-C18:1) + H2O => Phosphate + Phosphatidylglycerol (dioctadec-11-enoyl, n-C18:1) in the periplasm. phosphatidylglycerol phosphate phosphatase (n-C18:1) (EC 3.1.3.27), no gene assigned.
- Phosphatidylglycerol (dioctadec-11-enoyl, n-C18:1) [periplasm] + 2 S-Adenosyl-L-methionine [cytosol] => 2 S-Adenosyl-L-homocysteine [cytosol] + 2 H+ [periplasm] + cyclopropane phosphatidylglycerol (dioctadec-11,12-cyclo-anoyl, n-C18:0 cyclo) [cytosol]. cyclopropane fatty acid synthase (Phosphatidylglycerol, n-C18:0) (EC 2.1.1.79), no gene assigned.
- 2 Phosphatidylglycerol (dioctadec-11-enoyl, n-C18:1) <=> Glycerol + cardiolipin (tetraoctadec-11-enoyl, n-C18:1) in the periplasm. cardiolipin synthase (periplasmic, n-C18:1), no gene assigned.